thiazole biosynthesis I (facultative anaerobic bacteria) in an organism or community that the file does not name
Subsystem of metabolic-reactions (AgileBioFoundry/synelcyc), a genome-scale metabolic model of an organism or community that the file does not name. It holds 3 reactions.
The model file names no subsystems; reactions are grouped by the subsystem or pathway that their identifiers have in BiGG, VMH, KEGG or MetaCyc, so a group may be only a fragment of its pathway.

1. 2-iminoacetate synthase, EC 4.1.99.19
   S-adenosyl-L-methionine + L-tyrosine + NADPH -> 2-iminoacetate + 4-methylphenol + 5'-deoxyadenosine + L-methionine + NADP+ + H+  (CCO-CYTOSOL)
   Rhea 26364; KEGG R10246

2. RXN-9788, EC 2.8.1.-
   a [ThiI sulfur-carrier protein]-S-sulfanyl-L-cysteine + a carboxy-adenylated-[ThiS sulfur-carrier protein] + 2 a reduced ferredoxin [iron-sulfur] cluster -> a thiocarboxy-[ThiS-Protein] + a [ThiI sulfur-carrier protein]-L-cysteine + AMP + 2 an oxidized ferredoxin [iron-sulfur] cluster  (CCO-CYTOSOL)

3. RXN-14382
   an [L-cysteine desulfurase]-S-sulfanyl-L-cysteine + a [ThiI sulfur-carrier protein]-L-cysteine -> an [L-cysteine desulfurase]-L-cysteine + a [ThiI sulfur-carrier protein]-S-sulfanyl-L-cysteine  (CCO-CYTOSOL)